One subsystem of P3_C4 (Mvgnu/glyclact), a genome-scale metabolic model of an organism or community that the file does not name: 8 reactions and 7 genes.
The model file names no subsystems; reactions are grouped by the subsystem or pathway that their identifiers have in BiGG, VMH, KEGG or MetaCyc, so a group may be only a fragment of its pathway.

1. Beta-glucosidase, EC 3.2.1.21, 3.2.1.74
   Cellobiose + H2O ⇌ 2 D-Glucose  (cytosol)
   Genes: ACBEEBDG_04998 or ACBEEBDG_05001

2. Maltose 6  phosphate glucosidase, EC 3.2.1.122
   H2O + Maltose 6'-phosphate ⇌ D-Glucose 6-phosphate + D-Glucose  (cytosol)

3. Beta-fructofuranosidase
   H2O + Alpha,alpha'-Trehalose 6-phosphate ⇌ D-Fructose + D-Glucose 6-phosphate  (cytosol)

4. RXN-12960
   ATP + Maltose ⇌ ADP + H+ + Alpha-maltose 1-phosphate  (cytosol)

5. Maltosyltransferase  4 units specific
   2 Alpha-maltose 1-phosphate → Glycogen 4 units linear glucan + 2 Phosphate  (cytosol)
   Genes: ACBEEBDG_07083

6. Glycogen phosphorylase  4 units
   Glycogen 4 units linear glucan + 4 Phosphate → 4 D-Glucose 1-phosphate  (cytosol)

7. Alpha glucosidase, EC 3.2.1.20
   H2O + Maltose → 2 D-Glucose  (cytosol)
   Genes: ACBEEBDG_01190 or ACBEEBDG_04214 or ACBEEBDG_06945

8. MNXR86162
   Maltose + Phosphate → H2O + Maltose 6'-phosphate  (cytosol)
   Genes: ACBEEBDG_03948

Genes: ACBEEBDG_04998, ACBEEBDG_05001, ACBEEBDG_01190, ACBEEBDG_04214, ACBEEBDG_06945, ACBEEBDG_07083, ACBEEBDG_03948

Subsystem: Starch and sucrose metabolism